One subsystem of AGORA2 Streptococcus pneumoniae EU NP04, a genome-scale metabolic model of Streptococcus pneumoniae EU NP04, version 2.01: 21 reactions and 1 gene.

1. oxidoreductase, EC 1.14.13.-
   2-Octaprenyl-3-methyl-6-methoxy-1,4-benzoquinone + NADPH + O2 → H2O + NADP+ + 2-Octaprenyl-3-methyl-5-hydroxy-6-methoxy-1,4-benzoquinone  (cytosol)

2. 3-demethylubiquinone-9 3-o-methyltransferase, EC 2.1.1.64
   S-Adenosyl-L-methionine + 2-Octaprenyl-3-methyl-5-hydroxy-6-methoxy-1,4-benzoquinone ⇌ S-Adenosyl-L-homocysteine + Ubiquinone-8  (cytosol)

3. S-adenosylmethione:2-demthylmenaquinone methyltransferase (menaquinone 7), reversed, EC 2.1.1.163
   S-Adenosyl-L-homocysteine + H+ + Menaquinone 7 → 2-Demethylmenaquinone 7 + S-Adenosyl-L-methionine  (cytosol)

4. 1,4-dihydroxy-2-naphthoate polyprenyltransferase, EC 2.5.1.74
   2-Demethylmenaquinone 7 + CO2 + NADH + Diphosphate → 1,4-Dihydroxy-2-naphthoate + all-trans-Heptaprenyl diphosphate + NAD+  (cytosol)

5. 1,4-dihydroxy-2-naphthoate octaprenyltransferase, EC 2.5.1.74
   1,4-Dihydroxy-2-naphthoate + H+ + all-trans-Octaprenyl diphosphate → 2-Demethylmenaquinol 8 + CO2 + Diphosphate  (cytosol)

6. S-adenosylmethione:2-demthylmenaquinone methyltransferase (menaquinone 8)
   2-Demethylmenaquinone 8 + S-Adenosyl-L-methionine ⇌ S-Adenosyl-L-homocysteine + H+ + Menaquinone 8  (cytosol)
   Genes: 760880.3.1603.peg

7. 3-Dimethylubiquinonol 3-methyltransferase, EC 2.1.1.64
   2-Octaprenyl-3-methyl-5-hydroxy-6-methoxy-1,4-benzoquinol + S-Adenosyl-L-methionine → S-Adenosyl-L-homocysteine + H+ + Ubiquinol-8  (cytosol)

8. 2-octaprenyl-6-hydroxyphenol methylase, EC 2.1.1.222, 2.1.1.64
   2-Octaprenyl-6-hydroxyphenol + S-Adenosyl-L-methionine → 2-Octaprenyl-6-methoxyphenol + S-Adenosyl-L-homocysteine + H+  (cytosol)

9. 2-octaprenyl-6-methoxyphenol hydroxylase, EC 1.14.13.-
   2-Octaprenyl-6-methoxyphenol + O2 → 2-Octaprenyl-6-methoxy-1,4-benzoquinone + H2O  (cytosol)

10. 2-octaprenyl-6-methoxyphenol hydroxylase (anaerobic), EC 1.14.13.-
   2-Octaprenyl-6-methoxyphenol + 2 ATP + 3 H2O + NAD+ → 2-Octaprenyl-6-methoxy-1,4-benzoquinol + 2 ADP + 3 H+ + NADH + 2 phosphate  (cytosol)

11. 2-Octaprenyl-6-methoxy-benzoquinol methylase, EC 2.1.1.201
   2-Octaprenyl-6-methoxy-1,4-benzoquinol + S-Adenosyl-L-methionine → 2-Octaprenyl-3-methyl-6-methoxy- 1,4-benzoquinol + S-Adenosyl-L-homocysteine + H+  (cytosol)

12. 2-Octaprenyl-3-methyl-6-methoxy-1,4-benzoquinol hydroxylase (anaerobic), EC 1.14.13.-
   2-Octaprenyl-3-methyl-6-methoxy- 1,4-benzoquinol + 2 ATP + 3 H2O + NAD+ → 2-Octaprenyl-3-methyl-5-hydroxy-6-methoxy-1,4-benzoquinol + 2 ADP + 3 H+ + NADH + 2 phosphate  (cytosol)

13. Chorismate pyruvate lyase, EC 4.1.3.40
   chorismate → 4-hydroxybenzoate + Pyruvate  (cytosol)

14. Hydroxybenzoate octaprenyltransferase, EC 2.5.1.39
   4-hydroxybenzoate + all-trans-Octaprenyl diphosphate → 3-Octaprenyl-4-hydroxybenzoate + Diphosphate  (cytosol)

15. Octaprenyl-hydroxybenzoate decarboxylase, EC 4.1.1.-
   3-Octaprenyl-4-hydroxybenzoate + H+ → 2-Octaprenylphenol + CO2  (cytosol)

16. 2-Octaprenylphenol hydroxylase (anaerobic)
   2-Octaprenylphenol + 2 ATP + 3 H2O + NAD+ → 2-Octaprenyl-6-hydroxyphenol + 2 ADP + 3 H+ + NADH + 2 phosphate  (cytosol)

17. 2 succinyl 6 hydroxy 2 4 cyclohexadiene 1 carboxylate synthase, EC 4.2.99.20, 2.2.1.9
   2-Oxoglutarate + H+ + Isochorismate ⇌ 2-Succinyl-6-hydroxy-2,4-cyclohexadiene-1-carboxylate + CO2 + Pyruvate  (cytosol)

18. O-succinylbenzoate-CoA synthase, EC 4.2.1.-
   2-Succinyl-6-hydroxy-2,4-cyclohexadiene-1-carboxylate → H2O + o-Succinylbenzoate  (cytosol)

19. o-succinylbenzoate-CoA ligase, EC 6.2.1.26
   ATP + CoA + o-Succinylbenzoate → AMP + Diphosphate + O-Succinylbenzoyl-CoA  (cytosol)

20. naphthoate synthase, EC 4.1.3.36
   O-Succinylbenzoyl-CoA → CoA + 1,4-Dihydroxy-2-naphthoate  (cytosol)

21. isochorismate synthase, EC 5.4.99.6
   chorismate ⇌ Isochorismate  (cytosol)

Subsystem: Ubiquinone and other terpenoid-quinone biosynthesis